One subsystem of KBase model GCF_000011905.1, a genome-scale metabolic model of Dehalococcoides mccartyi 195: 9 reactions and 6 genes.
The model file names no subsystems; reactions are grouped by the subsystem or pathway that their identifiers have in BiGG, VMH, KEGG or MetaCyc, so a group may be only a fragment of its pathway.

- 2-Aceto-2-hydroxybutanoate <=> (R)-3-Hydroxy-3-methyl-2-oxopentanoate in the cytosol. (S)-2-Aceto-2-hydroxybutanoate:NADP+ oxidoreductase (isomerizing) (EC 1.1.1.86, 5.4.99.3), encoded by ilvC. KEGG R05069.
- NADP + 2,3-Dihydroxy-3-methylvalerate <=> NADPH + H+ + (R)-3-Hydroxy-3-methyl-2-oxopentanoate in the cytosol. (R)-2,3-Dihydroxy-3-methylpentanoate:NADP+ oxidoreductase (isomerizing) (EC 1.1.1.86), encoded by ilvC. KEGG R05068.
- 3-Isopropylmalate <=> H2O + 2-Isopropylmaleate in the cytosol. 3-Isopropylmalate hydro-lyase (EC 4.2.1.33), encoded by leuD or leuC or (leuC and leuD). KEGG R04001.
- 2-Isopropylmalate <=> H2O + 2-Isopropylmaleate in the cytosol. 2-Isopropylmalate hydro-lyase (EC 4.2.1.33), encoded by leuD or leuC or (leuC and leuD). KEGG R03968.
- NAD + 3-Isopropylmalate <=> NADH + H+ + 2-isopropyl-3-oxosuccinate in the cytosol. 3-Isopropylmalate:NAD+ oxidoreductase (EC 1.1.1.85), encoded by leuB. KEGG R04426.
- 2,3-Dihydroxy-3-methylvalerate => H2O + 3MOP in the cytosol. (R)-2,3-Dihydroxy-3-methylpentanoate hydro-lyase (EC 4.2.1.9), encoded by ilvD. KEGG R05070.
- NADP + 2,3-Dihydroxy-isovalerate <=> NADPH + H+ + 2-Oxo-3-hydroxyisovalerate in the cytosol. (R)-2,3-Dihydroxy-3-methylbutanoate:NADP+ oxidoreductase (isomerizing) (EC 1.1.1.86), encoded by ilvC. KEGG R04440.
- Pyruvate + L-Valine => L-Alanine + 3-Methyl-2-oxobutanoate in the cytosol. L-Valine:pyruvate aminotransferase (EC 2.6.1.66), no gene assigned. KEGG R01215.
- H2O + Acetyl-CoA + 3-Methyl-2-oxobutanoate => CoA + H+ + 2-Isopropylmalate in the cytosol. acetyl-CoA:3-methyl-2-oxobutanoate C-acetyltransferase (thioester-hydrolysing, carboxymethyl-forming) (EC 2.3.3.13, 4.1.3.12), encoded by DET_RS04320. KEGG R01213.

Genes: DET_RS04320, ilvC, leuD, leuC, leuB, ilvD

Subsystem: Valine, leucine and isoleucine biosynthesis